AGORA2 Escherichia coli BL21DE3: ROS detoxification
Organism: Escherichia coli BL21DE3
3 reactions and 9 genes.

reaction | equation | compartment | EC | gene rule | PMID
Superoxide Dismutase | 2 H+ + 2 superoxide => Hydrogen peroxide + O2 | cytosol | 1.15.1.1 | B21_RS19885 or (WP_000007283.1 or B21_RS08530) or B21_RS08480 or WP_001297064.1 or WP_001296937.1 | -
hydrogen peroxide reductase (thioredoxin) | Hydrogen peroxide + Reduced thioredoxin => 2 H2O + Oxidized thioredoxin | cytosol | 1.11.1.7 | B21_RS19125 | -
Hydrogen-Peroxide:Hydrogen-Peroxide Oxidoreductase Ec:1.11.1.6 | 2 Hydrogen peroxide => 2 H2O + O2 | cytosol | 1.11.1.6 | (B21_RS20070 or B21_RS08925) or (B21_RS20070 or B21_RS08925) | -